AGORA2 Bacillus cereus BAG6X1 2: Glycolysis/gluconeogenesis
Organism: Bacillus cereus BAG6X1 2
39 reactions and 69 genes.

1. 6-phospho-beta-glucosidase (6PHBG), EC 3.2.1.86
   Water + Salicin 6-phosphate -> 2-(Hydroxymethyl)phenol + D-Glucose 6-phosphate  (cytosol)
   Genes: WP_033712535.1 or WP_002123970.1 or IEQ_RS23055

2. alpha-D-Glucose 6-phosphate ketol-isomerase (G6PI), EC 5.3.1.9
   D-Glucose 6-phosphate <-> beta-D-glucose 6-phosphate  (cytosol)
   Genes: WP_002124442.1 or IEQ_RS24585

3. beta-D-Glucose 6-phosphate ketol-isomerase (G6PI3), EC 5.3.1.9
   beta-D-glucose 6-phosphate <-> D-Fructose 6-phosphate  (cytosol)
   Genes: WP_002124442.1 or IEQ_RS24585

4. Phosphofructokinase (PFK), EC 2.7.1.11
   ATP + D-Fructose 6-phosphate -> ADP + D-Fructose 1,6-bisphosphate + proton  (cytosol)
   Genes: 1053195.3.4060_22.peg

5. Fructose-Bisphosphate Aldolase (FBA), EC 4.1.2.13
   D-Fructose 1,6-bisphosphate <-> Dihydroxyacetone phosphate + Glyceraldehyde 3-phosphate  (cytosol)
   Genes: 1053195.3.4549_5.peg

6. Triose-Phosphate Isomerase (TPI), EC 5.3.1.1
   Dihydroxyacetone phosphate <-> Glyceraldehyde 3-phosphate  (cytosol)
   Genes: 1053195.3.4758_45.peg

7. glyceraldehyde-3-phosphate dehydrogenase (NADP+) irreversible (D_GLY3PRi)
   Glyceraldehyde 3-phosphate + Water + Nicotinamide adenine dinucleotide phosphate -> 3-Phospho-D-glycerate + 2 proton + Nicotinamide adenine dinucleotide phosphate - reduced  (cytosol)
   Genes: IEQ_RS03630

8. Phosphoglycerate Kinase (PGK), EC 2.7.2.3
   3-Phospho-D-glycerate + ATP <-> 3-Phospho-D-glyceroyl phosphate + ADP  (cytosol)
   Genes: 1053195.3.4757_30.peg

9. Diphosphoglyceromutase (DPGM), EC 5.4.2.4
   3-Phospho-D-glyceroyl phosphate <-> 2,3-bisphosphonato-D-glycerate(5-) + proton  (cytosol)
   Genes: IEQ_RS18295

10. Glyceraldehyde-3-Phosphate Dehydrogenase (GAPD), EC 1.2.1.12, 1.2.1.59
   Glyceraldehyde 3-phosphate + Nicotinamide adenine dinucleotide + hydrogenphosphate <-> 3-Phospho-D-glyceroyl phosphate + proton + Nicotinamide adenine dinucleotide - reduced  (cytosol)
   Genes: 1053195.3.4756_11.peg

11. D-Glyceraldehyde-3-phosphate:NADP+ oxidoreductase(phosphorylating) (GAPD_NADP), EC 1.2.1.13, 1.2.1.59
   Glyceraldehyde 3-phosphate + Nicotinamide adenine dinucleotide phosphate + hydrogenphosphate <-> 3-Phospho-D-glyceroyl phosphate + proton + Nicotinamide adenine dinucleotide phosphate - reduced  (cytosol)
   Genes: 1053195.3.4043_15.peg or 1053195.3.680_12.peg

12. Phosphoglycerate Mutase (PGM), EC 5.4.2.1, 5.4.2.11, 5.4.2.12
   D-Glycerate 2-phosphate <-> 3-Phospho-D-glycerate  (cytosol)
   Genes: 1053195.3.2167_33.peg or 1053195.3.4759_34.peg

13. Fructose-Bisphosphatase (FBP), EC 3.1.3.11
   D-Fructose 1,6-bisphosphate + Water -> D-Fructose 6-phosphate + hydrogenphosphate  (cytosol)
   Genes: 1053195.3.4551_10.peg or 1053195.3.4897_10.peg

14. Glucose-6-Phosphate Isomerase (PGI), EC 5.3.1.9
   D-Glucose 6-phosphate <-> D-Fructose 6-phosphate  (cytosol)
   Genes: 1053195.3.5006_27.peg

15. phosphoglucomutase (PGMT2), EC 5.4.2.2
   beta D-Glucose 1-phosphate <-> beta-D-glucose 6-phosphate  (cytosol)
   Genes: (WP_002203785.1 or IEQ_RS24740) or (IEQ_RS24740 or WP_002203785.1)

16. Phosphoglucomutase (PGMT), EC 5.4.2.2, 5.4.2.5, 5.4.2.8
   D-Glucose 1-phosphate <-> D-Glucose 6-phosphate  (cytosol)
   Genes: WP_002124400.1 or (IEQ_RS24740 or WP_002203785.1)

17. Salicin 6 phosphate glucohydrolase (6PHBG2), EC 3.2.1.86
   Water + Salicin 6-phosphate -> 2-(Hydroxymethyl)phenol + beta-D-glucose 6-phosphate  (cytosol)
   Genes: (WP_002123970.1 or IEQ_RS23055 or WP_033712535.1) or (WP_033712535.1 or WP_002123970.1 or IEQ_RS23055)

18. Arbutin 6-phosphate glucohydrolase (AB6PGH), EC 3.2.1.86
   Arbutin 6-phosphate + Water -> D-Glucose 6-phosphate + Hydroquinone  (cytosol)
   Genes: WP_002123970.1 or IEQ_RS23055 or WP_033712535.1

19. Arbutin 6-phosphate glucohydrolase (AB6PGH2), EC 3.2.1.86
   Arbutin 6-phosphate + Water -> beta-D-glucose 6-phosphate + Hydroquinone  (cytosol)
   Genes: (WP_033712535.1 or IEQ_RS23055 or WP_002123970.1) or (IEQ_RS23055 or WP_002123970.1 or WP_033712535.1)

20. alpha-D-Hexose 1-phosphate 1,6-phosphomutase (AHPPM)
   alpha-D-Hexose 1-phosphate <-> alpha-D-Hexose 6-phosphate  (cytosol)
   Genes: WP_002203785.1 or IEQ_RS24740

21. alcohol dehydrogenase (ethanol) (ALCD2x), EC 1.1.1.1, 1.1.1.71
   Ethanol + Nicotinamide adenine dinucleotide <-> Acetaldehyde + proton + Nicotinamide adenine dinucleotide - reduced  (cytosol)
   Genes: (IEQ_RS11400 or WP_002121163.1 or WP_002119789.1 or IEQ_RS09730 or IEQ_RS18790 or WP_002116693.1 or WP_002118938.1) or (WP_002119789.1 or IEQ_RS09730 or IEQ_RS18790 or WP_002116693.1 or WP_002118938.1 or IEQ_RS11400 or WP_002121163.1)

22. Aldehyde Dehydrogenase (Acetaldehyde, NAD) (ALDD2x), EC 1.2.1.3, 1.2.1.5
   Acetaldehyde + Water + Nicotinamide adenine dinucleotide -> Acetate + 2 proton + Nicotinamide adenine dinucleotide - reduced  (cytosol)
   Genes: IEQ_RS05490 or IEQ_RS14955 or WP_002116595.1 or WP_002119061.1 or IEQ_RS14630 or WP_002117248.1

23. Acetyl Coenzyme A Synthetase (ACS), EC 6.2.1.1
   Acetate + ATP + Coenzyme A -> Acetyl-CoA + AMP + Diphosphate  (cytosol)
   Genes: IEQ_RS20195

24. pyruvate dehydrogenase (dihydrolipoamide) reversible (PDHbr), EC 2.3.1.12
   S-Acetyldihydrolipoamide + Coenzyme A <-> Acetyl-CoA + dihydrolipoamide  (cytosol)
   Genes: IEQ_RS16850

25. pyruvate dehydrogenase (dihydrolipoamide dehydrogenase) (PDHc), EC 1.8.1.4
   dihydrolipoamide + Nicotinamide adenine dinucleotide -> proton + lipoamide + Nicotinamide adenine dinucleotide - reduced  (cytosol)
   Genes: IEQ_RS17810 or IEQ_RS16845

26. Thiamin diphosphate carboxylase (THMPPC)
   Acetaldehyde + Thiamine diphosphate <-> Hydroxy ethyl Thiamin diphosphate  (cytosol)
   Genes: IEQ_RS11170 or IEQ_RS11170

27. aldehyde dehydrogenase D glyceraldehyde NAD (ALDD8x)
   D-Glyceraldehyde + Water + Nicotinamide adenine dinucleotide -> D-glycerate + 2 proton + Nicotinamide adenine dinucleotide - reduced  (cytosol)
   Genes: WP_002116595.1 or WP_002119061.1 or IEQ_RS14630 or IEQ_RS14955 or IEQ_RS05490 or WP_002117248.1

28. 6-phospho-beta-glucosidase (BGLA1), EC 3.2.1.86
   6-Phospho-beta-D-glucosyl-(1,4)-D-glucose + Water -> D-Glucose 6-phosphate + D-glucose  (cytosol)
   Genes: (WP_033712535.1 or WP_002123970.1 or IEQ_RS23055) or (WP_033712535.1 or WP_002123970.1 or IEQ_RS23055)

29. aldose 1-epimerase (glucose), reversible (GALM1r), EC 5.1.3.3
   beta D-glucose <-> D-glucose  (cytosol)
   Genes: WP_002123853.1

30. Hexokinase (D-Glucose:ATP) (HEX1), EC 2.7.1.1, 2.7.1.2
   ATP + D-glucose -> ADP + D-Glucose 6-phosphate + proton  (cytosol)
   Genes: IEQ_RS18275 or WP_002122539.1

31. Enolase (ENO), EC 4.2.1.11
   D-Glycerate 2-phosphate <-> Water + Phosphoenolpyruvate  (cytosol)
   Genes: 1053195.3.4760_3.peg

32. Pyruvate Kinase (PYK), EC 2.7.1.40
   ADP + proton + Phosphoenolpyruvate -> ATP + Pyruvate  (cytosol)
   Genes: 1053195.3.2891_36.peg or 1053195.3.4059_36.peg

33. L-Lactate Dehydrogenase (LDH_L), EC 1.1.1.27
   L-lactate + Nicotinamide adenine dinucleotide <-> proton + Nicotinamide adenine dinucleotide - reduced + Pyruvate  (cytosol)
   Genes: (IEQ_RS08285 or IEQ_RS21345 or WP_002012312.1 or IEQ_RS23845 or WP_002089250.1 or WP_002124215.1) or (IEQ_RS23845 or WP_002012312.1 or WP_002089250.1 or WP_002124215.1 or IEQ_RS21345 or IEQ_RS08285)

34. phosphoenolpyruvate synthase (PPS), EC 2.7.9.2
   ATP + Water + Pyruvate -> AMP + 2 proton + Phosphoenolpyruvate + hydrogenphosphate  (cytosol)
   Genes: IEQ_RS13215 or WP_002120478.1

35. fructose-1-phosphate kinase (FRUK), EC 2.7.1.56
   ATP + D-Fructose 1-phosphate -> ADP + D-Fructose 1,6-bisphosphate + proton  (cytosol)
   Genes: (WP_002116781.1 or IEQ_RS04360) and (IEQ_RS15600 or WP_002121560.1)

36. glucose-1-phosphate adenylyltransferase (GLGC), EC 2.7.7.27
   ATP + D-Glucose 1-phosphate + proton -> ADP alpha-D-glucoside(2-) + Diphosphate  (cytosol)
   Genes: IEQ_RS21330 and (WP_000057600.1 or WP_002123450.1 or IEQ_RS21335)

37. ATPD-glucose 6-phosphotransferase (HEXb), EC 2.7.1.1
   ATP + beta D-glucose -> ADP + beta-D-glucose 6-phosphate + proton  (cytosol)
   Genes: IEQ_RS18275 or WP_002122539.1

38. 3-Phospho-D-erythronate hydro-lyase (PEHL)
   3-Phospho-D-erythronate <-> Water + Phosphoenol-4-deoxy-3-tetrulosonate  (cytosol)
   Genes: WP_002123426.1 or IEQ_RS21255

39. Phosphofructokinase (PFK_2), EC 2.7.1.11
   ATP + D-Tagatose 6-phosphate -> ADP + proton + D-Tagatose 1,6-biphosphate  (cytosol)
   Genes: ((WP_002116781.1 or IEQ_RS04360) and (IEQ_RS15600 or WP_002121560.1)) or IEQ_RS19845 or (IEQ_RS21550 or WP_002123537.1 or IEQ_RS21545) or WP_002124529.1